Phenylalanine, tyrosine and tryptophan biosynthesis in Arthrobacter aurescens (strain TC1)
Subsystem of Path2Models BMID000000140668, a genome-scale metabolic model of Arthrobacter aurescens (strain TC1). It holds 29 reactions and 54 genes.
The model assigns no subsystems; reactions are grouped by the KEGG pathway of their KEGG reaction, so a group may be only a fragment of its pathway. Arrows are two-way because the pipeline did not curate directions.

reaction | equation | compartment | EC | gene rule | PMID
L-serine hydro-lyase [adding 1-C-(indol-3-yl)glycerol 3-phosphate; L-tryptophan and glyceraldehyde-3-phosphate-forming] | H2O + D-glyceraldehyde 3-phosphate + L-tryptophan zwitterion <=> L-serine + (1S,2R)-1-C-(indol-3-yl)glycerol 3-phosphate(2-) | intracellular | 4.2.1.20 | AAur_1839 or AAur_1840 or MetaCyc_GI59_1839_MONOMER or MetaCyc_GI59_1840_MONOMER | -
(1S,2R)-1-C-(indol-3-yl)glycerol 3-phosphate D-glyceraldehyde-3-phosphate-lyase | indole + D-glyceraldehyde 3-phosphate <=> (1S,2R)-1-C-(indol-3-yl)glycerol 3-phosphate(2-) | intracellular | 4.1.2.8, 4.2.1.20 | AAur_1840 or MetaCyc_GI59_1839_MONOMER or MetaCyc_GI59_1840_MONOMER | -
1-(2-Carboxyphenylamino)-1-deoxy-D-ribulose-5-phosphate carboxy-lyase(cyclizing) | H(+) + 1-(2-carboxylatophenylamino)-1-deoxy-D-ribulose 5-phosphate(3-) <=> CO(2) + H2O + (1S,2R)-1-C-(indol-3-yl)glycerol 3-phosphate(2-) | intracellular | 4.1.1.48 | AAur_1838 or MetaCyc_GI59_1838_MONOMER | -
prephenate hydro-lyase (decarboxylating; phenylpyruvate-forming) | H(+) + prephenate <=> CO(2) + H2O + keto-phenylpyruvate | intracellular | 1.3.1.12, 4.2.1.51, 4.2.1.91 | AAur_0101 or AAur_3627 or MetaCyc_GI59_3626_MONOMER or MetaCyc_GI59_101_MONOMER | -
L-arogenate hydro-lyase (decarboxylating; L-phenylalanine-forming) | H(+) + L-arogenate(1-) <=> CO(2) + H2O + L-phenylalanine | intracellular | 4.2.1.51, 4.2.1.91 | AAur_0101 or AAur_3627 | -
Prephenate:NAD+ oxidoreductase(decarboxylating) | prephenate + NAD(+) <=> NADH(2-) + CO(2) + 3-(4-hydroxyphenyl)pyruvate | intracellular | 1.3.1.12, 1.3.1.43, 1.3.1.52 | AAur_1673 or MetaCyc_GI59_1673_MONOMER | -
L-tyrosine:2-oxoglutarate aminotransferase | 2-oxoglutarate + L-tyrosine zwitterion <=> 3-(4-hydroxyphenyl)pyruvate + L-glutamate | intracellular | 2.6.1.1, 2.6.1.5, 2.6.1.57, 2.6.1.9 | AAur_1564 or AAur_1604 or AAur_3894 or MetaCyc_GI59_3884_MONOMER | -
Prephenate:NADP+ oxidoreductase(decarboxylating) | CO(2) + 3-(4-hydroxyphenyl)pyruvate + NADPH <=> NADP(+) + prephenate | intracellular | 1.3.1.13, 1.3.1.43 | AAur_1673 | -
Shikimate:NADP+ 3-oxidoreductase | H(+) + NADPH + 3-Dehydroshikimate <=> NADP(+) + shikimate | intracellular | 1.1.1.25, 1.1.1.282 | AAur_2278 or AAur_2878 or AAur_4046 or MetaCyc_GI59_2278_MONOMER or MetaCyc_GI59_2877_MONOMER or MetaCyc_GI59_4045_MONOMER | -
ATP:shikimate 3-phosphotransferase | H(+) + 3-phosphoshikimate + ADP <=> ATP + shikimate | intracellular | 2.7.1.71 | AAur_0530 or AAur_2276 or AAur_2721 or MetaCyc_GI59_530_MONOMER or MetaCyc_GI59_2276_MONOMER or MetaCyc_GI59_2720_MONOMER | -
Shikimate:pyrroloquinoline-quinone 3-oxidoreductase | 3-Dehydroshikimate + pyrroloquinoline quinol(3-) <=> pyrroloquinoline quinone + shikimate | intracellular | 1.1.5.8, 1.1.99.25 | AAur_2278 or AAur_2878 or AAur_4046 | -
shikimate:NAD+ 3-oxidoreductase | H(+) + NADH(2-) + 3-Dehydroshikimate <=> shikimate + NAD(+) | intracellular | 1.1.1.-, 1.1.1.25, 1.1.1.282 | AAur_2278 or AAur_2878 or AAur_4046 | -
L-phenylalanine:NAD+ oxidoreductase (deaminating) | H2O + NAD(+) + L-phenylalanine <=> H(+) + NADH(2-) + NH4(+) + keto-phenylpyruvate | intracellular | 1.4.1.20, 1.4.1.9 | AAur_1564 or AAur_1604 or AAur_3894 | -
chorismate pyruvate-lyase (amino-accepting; anthranilate-forming) | H(+) + anthranilate + H2O + pyruvate <=> NH4(+) + chorismate(2-) | intracellular | 4.1.3.27 | AAur_1835 or AAur_3652 | -
5-O-(1-Carboxyvinyl)-3-phosphoshikimate phosphate-lyase (chorismate-forming) | chorismate(2-) + phosphate <=> 5-O-(1-carboxylatovinyl)-3-phosphonatoshikimate | intracellular | 4.2.3.5 | AAur_2277 or MetaCyc_GI59_2277_MONOMER | -
Phosphoenolpyruvate:3-phosphoshikimate 5-O-(1-carboxyvinyl)-transferase | 3-phosphoshikimate + phosphoenolpyruvate <=> 5-O-(1-carboxylatovinyl)-3-phosphonatoshikimate + phosphate | intracellular | 2.5.1.19 | AAur_2643 or MetaCyc_GI59_2642_MONOMER | -
Chorismate pyruvate-lyase (amino-accepting) | H(+) + anthranilate + pyruvate + L-glutamate <=> chorismate(2-) + L-glutamine zwitterion | intracellular | 4.1.3.27 | AAur_1835 or AAur_3652 or MetaCyc_GI59_27_MONOMER or MetaCyc_GI59_1835_MONOMER | -
Chorismate pyruvatemutase | chorismate(2-) <=> prephenate | intracellular | 5.4.99.5 | AAur_2705 or MetaCyc_GI59_2704_MONOMER | -
L-Phenylalanine:oxygen oxidoreductase (deaminating) | H2O + dioxygen + L-phenylalanine <=> NH4(+) + keto-phenylpyruvate + hydrogen peroxide | intracellular | 1.4.3.2 | AAur_1564 or AAur_1604 or AAur_3894 | -
L-Tyrosine:oxygen oxidoreductase (deaminating) | H(+) + H2O + dioxygen + L-tyrosine zwitterion <=> H(+) + NH4(+) + 3-(4-hydroxyphenyl)pyruvate + hydrogen peroxide | intracellular | 1.4.3.2 | AAur_1564 or AAur_1604 or AAur_3894 | -
L-tyrosine:pyruvate aminotransferase | pyruvate + L-tyrosine zwitterion <=> 3-(4-hydroxyphenyl)pyruvate + L-alanine zwitterion | intracellular | 2.6.1.58 | AAur_1564 or AAur_1604 or AAur_3894 | -
L-phenylalanine:pyruvate aminotransferase | pyruvate + L-phenylalanine <=> keto-phenylpyruvate + L-alanine zwitterion | intracellular | 2.6.1.58 | AAur_1564 or AAur_1604 or AAur_3894 | -
L-Phenylalanine:2-oxoglutarate aminotransferase | 2-oxoglutarate + L-phenylalanine <=> keto-phenylpyruvate + L-glutamate | intracellular | 2.6.1.1, 2.6.1.24, 2.6.1.42, 2.6.1.5, 2.6.1.57, 2.6.1.58, 2.6.1.60, 2.6.1.7, 2.6.1.9 | AAur_1604 or AAur_3894 or AAur_1564 or MetaCyc_GI59_1564_MONOMER or MetaCyc_GI59_1949_MONOMER or MetaCyc_GI59_2968_MONOMER or MetaCyc_GI59_3908_MONOMER | -
L-serine hydro-lyase (adding indole; L-tryptophan-forming) | H2O + L-tryptophan zwitterion <=> indole + L-serine | intracellular | 4.2.1.122, 4.2.1.20 | AAur_1839 or AAur_1840 or MetaCyc_GI59_1839_MONOMER or MetaCyc_GI59_1840_MONOMER | -
Phosphoenolpyruvate:D-erythrose-4-phosphate C-(1-carboxyvinyl)transferase (phosphate hydrolysing, 2-carboxy-2-oxoethyl-forming) | H2O + D-erythrose 4-phosphate(2-) + phosphoenolpyruvate <=> 7-phospho-2-dehydro-3-deoxy-D-arabino-heptonate + phosphate | intracellular | 2.5.1.54, 4.1.2.15 | AAur_1693 or AAur_3302 or MetaCyc_GI59_1693_MONOMER or MetaCyc_GI59_3301_MONOMER | -
2-Dehydro-3-deoxy-D-arabino-heptonate 7-phosphate phosphate-lyase (cyclyzing) | (-)-3-dehydroquinate + phosphate <=> 7-phospho-2-dehydro-3-deoxy-D-arabino-heptonate | intracellular | 4.2.3.4, 4.6.1.3 | AAur_2275 or MetaCyc_GI59_2275_MONOMER | -
N-(5-Phospho-D-ribosyl)anthranilate:pyrophosphate phosphoribosyl-transferase | anthranilate + 5-phosphoribosyl diphosphate <=> diphosphate(3-) + N-(5-phosphonato-beta-D-ribosyl)anthranilate | intracellular | 2.4.2.18 | AAur_2206 or MetaCyc_GI59_2206_MONOMER | -
N-(5-Phospho-beta-D-ribosyl)anthranilate ketol-isomerase | N-(5-phosphonato-beta-D-ribosyl)anthranilate <=> 1-(2-carboxylatophenylamino)-1-deoxy-D-ribulose 5-phosphate(3-) | intracellular | 5.3.1.24 | AAur_3542 or MetaCyc_GI59_3541_MONOMER | -
3-Dehydroquinate hydro-lyase | H2O + 3-Dehydroshikimate <=> (-)-3-dehydroquinate | intracellular | 4.2.1.10 | AAur_3363 or MetaCyc_GI59_3362_MONOMER | -

Genes: AAur_1839, AAur_1840, MetaCyc_GI59_1839_MONOMER, MetaCyc_GI59_1840_MONOMER, AAur_1564, AAur_1604, AAur_3894, MetaCyc_GI59_3884_MONOMER, MetaCyc_GI59_1564_MONOMER, MetaCyc_GI59_1949_MONOMER, MetaCyc_GI59_2968_MONOMER, MetaCyc_GI59_3908_MONOMER, AAur_1693, AAur_3302, MetaCyc_GI59_1693_MONOMER, MetaCyc_GI59_3301_MONOMER, AAur_2277, MetaCyc_GI59_2277_MONOMER, AAur_1838, MetaCyc_GI59_1838_MONOMER, AAur_3542, MetaCyc_GI59_3541_MONOMER, AAur_2206, MetaCyc_GI59_2206_MONOMER, AAur_1835, AAur_3652, MetaCyc_GI59_27_MONOMER, MetaCyc_GI59_1835_MONOMER, AAur_2705, MetaCyc_GI59_2704_MONOMER, AAur_0101, AAur_3627, MetaCyc_GI59_3626_MONOMER, MetaCyc_GI59_101_MONOMER, AAur_1673, MetaCyc_GI59_1673_MONOMER, AAur_2643, MetaCyc_GI59_2642_MONOMER, AAur_0530, AAur_2276, AAur_2721, MetaCyc_GI59_530_MONOMER, MetaCyc_GI59_2276_MONOMER, MetaCyc_GI59_2720_MONOMER, AAur_2278, AAur_2878, AAur_4046, MetaCyc_GI59_2278_MONOMER, MetaCyc_GI59_2877_MONOMER, MetaCyc_GI59_4045_MONOMER, AAur_3363, MetaCyc_GI59_3362_MONOMER, AAur_2275, MetaCyc_GI59_2275_MONOMER